# Metabolic pathways - Salinimicrobium tongyeongense (part 3 of 6)
KEGG pathway sahn01100
Organism: Salinimicrobium tongyeongense (Prokaryotes > Bacteria > Bacteroidota > Salinimicrobium)
Derived from the reference map by orthology, which does not show that the pathway is active here.
Only part of this genome's gene assignments is listed here.

## Reductive citrate cycle (Arnon-Buchanan cycle) (module M00173, partly present)
(4) Oxaloacetate <=> (S)-Malate. Reaction R00342 (mdh), as in step 6 of module M00012.
(5) (S)-Malate <=> Fumarate. Reaction R01082 (fumC), as in step 6 of module M00011.
(6) Fumarate <=> Succinate. Reaction R02164 (JRG66_06185, JRG66_07925, JRG66_06180, JRG66_07920), as in step 5 of module M00011.
(7) Succinate <=> Succinyl-CoA. Reaction R00405 (sucD, sucC), as in step 4 of module M00011.
(8) Succinyl-CoA <=> 2-Oxoglutarate. Reaction R01197.
(9) 2-Oxoglutarate <=> Isocitrate. Reaction R00267 (JRG66_00065), as in step 3 of module M00010.
(10) Isocitrate <=> cis-Aconitate. Reaction R01900 (JRG66_03635), as in step 2 of module M00010.
(11) cis-Aconitate <=> Citrate. Reaction R01325 (JRG66_03635), as in step 2 of module M00010.
(12) Citrate <=> (3S)-Citryl-CoA. Reaction R01322.
(13) (3S)-Citryl-CoA <=> Oxaloacetate + Acetyl-CoA. Reaction R00354.

## Riboflavin biosynthesis, plants and bacteria, GTP => riboflavin/FMN/FAD (module M00125, partly present)
(1) GTP <=> 2,5-Diamino-6-(5-phospho-D-ribosylamino)pyrimidin-4(3H)-one. GTP + 4 H2O <=> Formate + 2,5-Diamino-6-(5-phospho-D-ribosylamino)pyrimidin-4(3H)-one + 2 Orthophosphate (R00425, EC 3.5.4.25). Catalysed by 3,4-dihydroxy 2-butanone 4-phosphate synthase / GTP cyclohydrolase II: ribB (JRG66_00740).
(2) 2,5-Diamino-6-(5-phospho-D-ribosylamino)pyrimidin-4(3H)-one <=> 5-Amino-6-(5'-phosphoribosylamino)uracil. 2,5-Diamino-6-(5-phospho-D-ribosylamino)pyrimidin-4(3H)-one + H2O <=> 5-Amino-6-(5'-phosphoribosylamino)uracil + Ammonia (R03459, EC 3.5.4.26). Catalysed by diaminohydroxyphosphoribosylaminopyrimidine deaminase / 5-amino-6-(5-phosphoribosylamino)uracil reductase: ribD (JRG66_15465).
(3) 5-Amino-6-(5'-phosphoribosylamino)uracil <=> 5-Amino-6-(5'-phospho-D-ribitylamino)uracil. 5-Amino-6-(5'-phospho-D-ribitylamino)uracil + NADP+ <=> 5-Amino-6-(5'-phosphoribosylamino)uracil + NADPH + H+ (R03458, EC 1.1.1.193). Catalysed by diaminohydroxyphosphoribosylaminopyrimidine deaminase / 5-amino-6-(5-phosphoribosylamino)uracil reductase: ribD.
(4) 5-Amino-6-(5'-phospho-D-ribitylamino)uracil <=> 5-Amino-6-(1-D-ribitylamino)uracil. Reaction R07280.
(5) New starting compound: D-Ribulose 5-phosphate <=> L-3,4-Dihydroxybutan-2-one 4-phosphate. D-Ribulose 5-phosphate <=> L-3,4-Dihydroxybutan-2-one 4-phosphate + Formate (R07281, EC 4.1.99.12). Catalysed by 3,4-dihydroxy 2-butanone 4-phosphate synthase / GTP cyclohydrolase II: ribB.
(6) 5-Amino-6-(1-D-ribitylamino)uracil + L-3,4-Dihydroxybutan-2-one 4-phosphate <=> 6,7-Dimethyl-8-(D-ribityl)lumazine. 5-Amino-6-(1-D-ribitylamino)uracil + L-3,4-Dihydroxybutan-2-one 4-phosphate <=> 6,7-Dimethyl-8-(D-ribityl)lumazine + 2 H2O + Orthophosphate (R04457, EC 2.5.1.78). Catalysed by 6,7-dimethyl-8-ribityllumazine synthase: JRG66_12230.
(7) 6,7-Dimethyl-8-(D-ribityl)lumazine <=> Riboflavin. 2 6,7-Dimethyl-8-(D-ribityl)lumazine <=> Riboflavin + 5-Amino-6-(1-D-ribitylamino)uracil (R00066, EC 2.5.1.9). Catalysed by riboflavin synthase: JRG66_07725.
(8) Riboflavin <=> FMN. ATP + Riboflavin <=> ADP + FMN (R00549, EC 2.7.1.26). Catalysed by riboflavin kinase / FMN adenylyltransferase: JRG66_06465.
(9) FMN <=> FAD. ATP + FMN <=> Diphosphate + FAD (R00161, EC 2.7.7.2). Catalysed by riboflavin kinase / FMN adenylyltransferase: JRG66_06465.

## Pentose phosphate pathway (Pentose phosphate cycle) (module M00004, partly present)
(1) beta-D-Glucose 6-phosphate <=> D-Glucono-1,5-lactone 6-phosphate. Reaction R02736 or R10907.
(2) D-Glucono-1,5-lactone 6-phosphate <=> 6-Phospho-D-gluconate. D-Glucono-1,5-lactone 6-phosphate + H2O <=> 6-Phospho-D-gluconate (R02035, EC 3.1.1.31). Catalysed by 6-phosphogluconolactonase: JRG66_14345.
(3) 6-Phospho-D-gluconate <=> D-Ribulose 5-phosphate. Reaction R01528 or R10221.
(4) D-Ribulose 5-phosphate <=> D-Xylulose 5-phosphate. Reaction R01529 (JRG66_03340), as in step 4 of module M00007.
(5) From the product of step 3: D-Ribulose 5-phosphate <=> D-Ribose 5-phosphate. Reaction R01056 (rpiB), as in step 5 of module M00007.
(6) D-Ribose 5-phosphate + D-Xylulose 5-phosphate <=> Sedoheptulose 7-phosphate + D-Glyceraldehyde 3-phosphate. Reaction R01641 (JRG66_03580, JRG66_03585, JRG66_04175, JRG66_04180), as in step 3 of module M00007.
(7) Sedoheptulose 7-phosphate + D-Glyceraldehyde 3-phosphate <=> D-Erythrose 4-phosphate + D-Fructose 6-phosphate. Reaction R08575 (fsa), as in step 2 of module M00007.
(8) D-Erythrose 4-phosphate + D-Xylulose 5-phosphate <=> D-Fructose 6-phosphate + D-Glyceraldehyde 3-phosphate. Reaction R01067 (JRG66_03580, JRG66_03585, JRG66_04175, JRG66_04180), as in step 1 of module M00007.
(9) D-Fructose 6-phosphate <=> alpha-D-Glucose 6-phosphate. Reaction R13199 (pgi), as in step 2 of module M00001.
(10) alpha-D-Glucose 6-phosphate <=> beta-D-Glucose 6-phosphate (R02739, EC 5.3.1.9). Catalysed by glucose-6-phosphate isomerase: pgi.

## Menaquinone biosynthesis, chorismate (+ polyprenyl-PP) => menaquinol (module M00116, partly present)
(1) Chorismate <=> Isochorismate (R01717, EC 5.4.4.2). Catalysed by isochorismate synthase: JRG66_01360.
(2) Isochorismate <=> 2-Succinyl-5-enolpyruvyl-6-hydroxy-3-cyclohexene-1-carboxylate. Isochorismate + 2-Oxoglutarate <=> 2-Succinyl-5-enolpyruvyl-6-hydroxy-3-cyclohexene-1-carboxylate + CO2 (R08165, EC 2.2.1.9). Catalysed by 2-succinyl-5-enolpyruvyl-6-hydroxy-3-cyclohexene-1-carboxylate synthase: menD (JRG66_01355).
(3) 2-Succinyl-5-enolpyruvyl-6-hydroxy-3-cyclohexene-1-carboxylate <=> (1R,6R)-6-Hydroxy-2-succinylcyclohexa-2,4-diene-1-carboxylate. Reaction R08166.
(4) (1R,6R)-6-Hydroxy-2-succinylcyclohexa-2,4-diene-1-carboxylate <=> 2-Succinylbenzoate. 2-Succinylbenzoate + H2O <=> (1R,6R)-6-Hydroxy-2-succinylcyclohexa-2,4-diene-1-carboxylate (R04031, EC 4.2.1.113). Catalysed by o-succinylbenzoate synthase: JRG66_13215.
(5) 2-Succinylbenzoate <=> 2-Succinylbenzoyl-CoA. ATP + 2-Succinylbenzoate + CoA <=> AMP + Diphosphate + 2-Succinylbenzoyl-CoA (R04030, EC 6.2.1.26). Catalysed by o-succinylbenzoate---CoA ligase: JRG66_13225.
(6) 2-Succinylbenzoyl-CoA <=> 1,4-Dihydroxy-2-naphthoyl-CoA. 2-Succinylbenzoyl-CoA <=> 1,4-Dihydroxy-2-naphthoyl-CoA + H2O (R07263, EC 4.1.3.36). Catalysed by naphthoate synthase: JRG66_01340.
(7) 1,4-Dihydroxy-2-naphthoyl-CoA <=> 1,4-Dihydroxy-2-naphthoate. 1,4-Dihydroxy-2-naphthoyl-CoA + H2O <=> 1,4-Dihydroxy-2-naphthoate + CoA (R07262, EC 3.1.2.28). Catalysed by 1,4-dihydroxy-2-naphthoyl-CoA hydrolase: JRG66_01365.
(8) 1,4-Dihydroxy-2-naphthoate + all-trans-Polyprenyl diphosphate <=> Demethylmenaquinol. all-trans-Polyprenyl diphosphate + 1,4-Dihydroxy-2-naphthoate <=> Demethylmenaquinol + Diphosphate + CO2 (R10757, EC 2.5.1.74). Catalysed by 1,4-dihydroxy-2-naphthoate polyprenyltransferase: menA (JRG66_13205).
(9) Demethylmenaquinol <=> Menaquinol. Demethylmenaquinol + S-Adenosyl-L-methionine <=> Menaquinol + S-Adenosyl-L-homocysteine (R09736, EC 2.1.1.163). Catalysed by demethylmenaquinone methyltransferase / 2-methoxy-6-polyprenyl-1,4-benzoquinol methylase: ubiE (JRG66_03285).

## Pimeloyl-ACP biosynthesis, BioC-BioH pathway, malonyl-ACP => pimeloyl-ACP (module M00572, partly present)
(1) Malonyl-[acyl-carrier protein] <=> Malonyl-[acp] methyl ester. Reaction R09543.
(2) Malonyl-[acp] methyl ester <=> 3-Ketoglutaryl-[acp] methyl ester. Malonyl-[acp] methyl ester + Malonyl-[acyl-carrier protein] <=> 3-Ketoglutaryl-[acp] methyl ester + CO2 + Acyl-carrier protein (R10115, EC 2.3.1.179). Catalysed by 3-oxoacyl-[acyl-carrier-protein] synthase II: fabF.
(3) 3-Ketoglutaryl-[acp] methyl ester <=> 3-Hydroxyglutaryl-[acp] methyl ester. 3-Ketoglutaryl-[acp] methyl ester + NADPH + H+ <=> 3-Hydroxyglutaryl-[acp] methyl ester + NADP+ (R10116, EC 1.1.1.100). Catalysed by 3-oxoacyl-[acyl-carrier protein] reductase: fabG.
(4) 3-Hydroxyglutaryl-[acp] methyl ester <=> Enoylglutaryl-[acp] methyl ester. 3-Hydroxyglutaryl-[acp] methyl ester <=> Enoylglutaryl-[acp] methyl ester + H2O (R10117, EC 4.2.1.59). Catalysed by 3-hydroxyacyl-[acyl-carrier-protein] dehydratase: JRG66_14685.
(5) Enoylglutaryl-[acp] methyl ester <=> Glutaryl-[acp] methyl ester. Enoylglutaryl-[acp] methyl ester + NADPH + H+ <=> Glutaryl-[acp] methyl ester + NADP+ (R10118, EC 1.3.1.10). Catalysed by enoyl-[acyl-carrier protein] reductase I: JRG66_15375.
(6) Glutaryl-[acp] methyl ester <=> 3-Ketopimeloyl-[acp] methyl ester. Glutaryl-[acp] methyl ester + Malonyl-[acyl-carrier protein] <=> 3-Ketopimeloyl-[acp] methyl ester + CO2 + Acyl-carrier protein (R10119, EC 2.3.1.179). Catalysed by 3-oxoacyl-[acyl-carrier-protein] synthase II: fabF.
(7) 3-Ketopimeloyl-[acp] methyl ester <=> 3-Hydroxypimeloyl-[acp] methyl ester. 3-Ketopimeloyl-[acp] methyl ester + NADPH + H+ <=> 3-Hydroxypimeloyl-[acp] methyl ester + NADP+ (R10120, EC 1.1.1.100). Catalysed by 3-oxoacyl-[acyl-carrier protein] reductase: fabG.
(8) 3-Hydroxypimeloyl-[acp] methyl ester <=> Enoylpimeloyl-[acp] methyl ester. 3-Hydroxypimeloyl-[acp] methyl ester <=> Enoylpimeloyl-[acp] methyl ester + H2O (R10121, EC 4.2.1.59). Catalysed by 3-hydroxyacyl-[acyl-carrier-protein] dehydratase: JRG66_14685.
(9) Enoylpimeloyl-[acp] methyl ester <=> Pimeloyl-[acyl-carrier protein] methyl ester. Enoylpimeloyl-[acp] methyl ester + NADPH + H+ <=> Pimeloyl-[acyl-carrier protein] methyl ester + NADP+ (R10122, EC 1.3.1.10). Catalysed by enoyl-[acyl-carrier protein] reductase I: JRG66_15375.
(10) Pimeloyl-[acyl-carrier protein] methyl ester <=> Pimeloyl-[acyl-carrier protein]. Reaction R09725.

## Siroheme biosynthesis, glutamyl-tRNA => siroheme (module M00846, partly present)
(1) L-Glutamyl-tRNA(Glu) <=> (S)-4-Amino-5-oxopentanoate. Reaction R04109 (hemA), as in step 2 of module M00121.
(2) (S)-4-Amino-5-oxopentanoate <=> 5-Aminolevulinate. Reaction R02272 (hemL), as in step 3 of module M00121.
(3) 5-Aminolevulinate <=> Porphobilinogen. Reaction R00036 (hemB), as in step 4 of module M00121.
(4) Porphobilinogen <=> Hydroxymethylbilane. Reaction R00084 (hemC), as in step 5 of module M00121.
(5) Hydroxymethylbilane <=> Uroporphyrinogen III. Reaction R03165 (JRG66_05750, JRG66_06820), as in step 6 of module M00121.
(6) Uroporphyrinogen III <=> Precorrin 2. 2 S-Adenosyl-L-methionine + Uroporphyrinogen III <=> 2 S-Adenosyl-L-homocysteine + Precorrin 2 (R03194, EC 2.1.1.107). Catalysed by uroporphyrin-III C-methyltransferase: cobA (JRG66_04570).
(7) Precorrin 2 <=> Sirohydrochlorin. Precorrin 2 + NAD+ <=> Sirohydrochlorin + NADH + H+ (R03947, EC 1.3.1.76). Catalysed by precorrin-2 dehydrogenase: JRG66_04565.
(8) Sirohydrochlorin <=> Siroheme. Reaction R02864.

## NAD biosynthesis, tryptophan => quinolinate => NAD (module M00912, partly present)
(1) L-Tryptophan <=> L-Formylkynurenine. L-Tryptophan + Oxygen <=> L-Formylkynurenine (R00678, EC 1.13.11.11). Catalysed by tryptophan 2,3-dioxygenase: JRG66_08350.
(2) L-Formylkynurenine <=> L-Kynurenine. Reaction R01959.
(3) L-Kynurenine <=> 3-Hydroxy-L-kynurenine. L-Kynurenine + Oxygen + NADPH + H+ <=> 3-Hydroxy-L-kynurenine + NADP+ + H2O (R01960, EC 1.14.13.9). Catalysed by kynurenine 3-monooxygenase: JRG66_00655.
(4) 3-Hydroxy-L-kynurenine <=> 3-Hydroxyanthranilate. 3-Hydroxy-L-kynurenine + H2O <=> 3-Hydroxyanthranilate + L-Alanine (R02668, EC 3.7.1.3). Catalysed by kynureninase: kynU (JRG66_11710).
(5) 3-Hydroxyanthranilate <=> 2-Amino-3-carboxymuconate semialdehyde. 3-Hydroxyanthranilate + Oxygen <=> 2-Amino-3-carboxymuconate semialdehyde (R02665, EC 1.13.11.6). Catalysed by 3-hydroxyanthranilate 3,4-dioxygenase: JRG66_08070.
(6) 2-Amino-3-carboxymuconate semialdehyde <=> Quinolinate. Quinolinate + H2O <=> 2-Amino-3-carboxymuconate semialdehyde (R04293). Non-enzymatic.
(7) Quinolinate <=> Nicotinate D-ribonucleotide. Reaction R03348 (nadC), as in step 3 of module M00115.
(8) Nicotinate D-ribonucleotide <=> Deamino-NAD+. Reaction R03005 (JRG66_08210), as in step 4 of module M00115.
(9) Deamino-NAD+ <=> NAD+. Reaction R00189 (nadE), as in step 5 of module M00115.

## De novo pyrimidine biosynthesis, glutamine (+ PRPP) => UMP (module M00051, partly present)
(1) L-Glutamine <=> Carbamoyl phosphate. 2 ATP + L-Glutamine + HCO3- + H2O <=> 2 ADP + Orthophosphate + L-Glutamate + Carbamoyl phosphate (R00575, EC 6.3.5.5). Catalysed by carbamoyl-phosphate synthase large subunit: carB (JRG66_11190); carbamoyl-phosphate synthase small subunit: carA (JRG66_10175).
(2) Carbamoyl phosphate <=> N-Carbamoyl-L-aspartate. Carbamoyl phosphate + L-Aspartate <=> Orthophosphate + N-Carbamoyl-L-aspartate (R01397, EC 2.1.3.2). Catalysed by aspartate carbamoyltransferase catalytic subunit: JRG66_02160.
(3) N-Carbamoyl-L-aspartate <=> (S)-Dihydroorotate. (S)-Dihydroorotate + H2O <=> N-Carbamoyl-L-aspartate (R01993, EC 3.5.2.3). Catalysed by dihydroorotase: JRG66_05735, JRG66_14425.
(4) (S)-Dihydroorotate <=> Orotate. (S)-Dihydroorotate + Quinone <=> Orotate + Hydroquinone (R01868, EC 1.3.5.2). Catalysed by dihydroorotate dehydrogenase: JRG66_03685.
(5) Orotate + 5-Phospho-alpha-D-ribose 1-diphosphate <=> Orotidine 5'-phosphate. Orotidine 5'-phosphate + Diphosphate <=> Orotate + 5-Phospho-alpha-D-ribose 1-diphosphate (R01870, EC 2.4.2.10). Catalysed by orotate phosphoribosyltransferase: JRG66_10585.
(6) Orotidine 5'-phosphate <=> UMP. Orotidine 5'-phosphate <=> UMP + CO2 (R00965, EC 4.1.1.23). Catalysed by orotidine-5'-phosphate decarboxylase: pyrF (JRG66_11530).

## Arginine biosynthesis, glutamate => acetylcitrulline => arginine (module M00845, partly present)
(1) L-Glutamate <=> N-Acetyl-L-glutamate. Reaction R00259.
(2) N-Acetyl-L-glutamate <=> N-Acetyl-L-glutamate 5-phosphate. ATP + N-Acetyl-L-glutamate <=> ADP + N-Acetyl-L-glutamate 5-phosphate (R02649, EC 2.7.2.8). Catalysed by acetylglutamate kinase: argB (JRG66_01475).
(3) N-Acetyl-L-glutamate 5-phosphate <=> N-Acetyl-L-glutamate 5-semialdehyde. N-Acetyl-L-glutamate 5-semialdehyde + Orthophosphate + NADP+ <=> N-Acetyl-L-glutamate 5-phosphate + NADPH + H+ (R03443, EC 1.2.1.38). Catalysed by N-acetyl-gamma-glutamyl-phosphate reductase: JRG66_01495.
(4) N-Acetyl-L-glutamate 5-semialdehyde <=> N-Acetylornithine. N-Acetylornithine + 2-Oxoglutarate <=> N-Acetyl-L-glutamate 5-semialdehyde + L-Glutamate (R02283, EC 2.6.1.11). Catalysed by acetylornithine/N-succinyldiaminopimelate aminotransferase: JRG66_01485, JRG66_01960.
(5) N-Acetylornithine + Carbamoyl phosphate <=> N-Acetyl-L-citrulline. Reaction R07245.
(6) N-Acetyl-L-citrulline <=> L-Citrulline. N-Acetyl-L-citrulline + H2O <=> Acetate + L-Citrulline (R09107, EC 3.5.1.16). Catalysed by acetylornithine deacetylase: JRG66_01470.
(7) L-Citrulline + L-Aspartate <=> N-(L-Arginino)succinate. ATP + L-Citrulline + L-Aspartate <=> AMP + Diphosphate + N-(L-Arginino)succinate (R01954, EC 6.3.4.5). Catalysed by argininosuccinate synthase: JRG66_01500.
(8) N-(L-Arginino)succinate <=> L-Arginine + Fumarate. N-(L-Arginino)succinate <=> Fumarate + L-Arginine (R01086, EC 4.3.2.1). Catalysed by argininosuccinate lyase: argH (JRG66_01465).

## PreQ1 biosynthesis, GTP => 7-Aminomethyl-7-deazaguanine (module M00988, partly present)
(1) GTP <=> Formamidopyrimidine nucleoside triphosphate. Reaction R00428 (folE), as in step 1 of module M00126.
(2) Formamidopyrimidine nucleoside triphosphate <=> 2,5-Diaminopyrimidine nucleoside triphosphate. Reaction R05046 (folE), as in step 2 of module M00126.
(3) 2,5-Diaminopyrimidine nucleoside triphosphate <=> 2,5-Diamino-6-(5'-triphosphoryl-3',4'-trihydroxy-2'-oxopentyl)-amino-4-oxopyrimidine. Reaction R05048 (folE), as in step 3 of module M00126.
(4) 2,5-Diamino-6-(5'-triphosphoryl-3',4'-trihydroxy-2'-oxopentyl)-amino-4-oxopyrimidine <=> 7,8-Dihydroneopterin 3'-triphosphate. Reaction R04639 (folE), as in step 4 of module M00126.
(5) 7,8-Dihydroneopterin 3'-triphosphate <=> 6-Carboxy-5,6,7,8-tetrahydropterin. 7,8-Dihydroneopterin 3'-triphosphate + H2O <=> 6-Carboxy-5,6,7,8-tetrahydropterin + Acetaldehyde + Triphosphate (R09959, EC 4.1.2.50). Catalysed by 6-pyruvoyltetrahydropterin/6-carboxytetrahydropterin synthase: JRG66_03705, queD (JRG66_07890).
(6) 6-Carboxy-5,6,7,8-tetrahydropterin <=> 7-Carboxy-7-carbaguanine. 6-Carboxy-5,6,7,8-tetrahydropterin <=> 7-Carboxy-7-carbaguanine + Ammonia (R10002, EC 4.3.99.3). Catalysed by 7-carboxy-7-deazaguanine synthase: JRG66_10265.
(7) 7-Carboxy-7-carbaguanine <=> 7-Cyano-7-carbaguanine. Reaction R09978.
(8) 7-Cyano-7-carbaguanine <=> 7-Aminomethyl-7-carbaguanine. Reaction R07605.

## Shikimate pathway, phosphoenolpyruvate + erythrose-4P => chorismate (module M00022, partly present)
(1) Phosphoenolpyruvate + D-Erythrose 4-phosphate <=> 2-Dehydro-3-deoxy-D-arabino-heptonate 7-phosphate. Reaction R01826.
(2) 2-Dehydro-3-deoxy-D-arabino-heptonate 7-phosphate <=> 3-Dehydroquinate. 2-Dehydro-3-deoxy-D-arabino-heptonate 7-phosphate <=> 3-Dehydroquinate + Orthophosphate (R03083, EC 4.2.3.4). Catalysed by 3-dehydroquinate synthase: JRG66_02540, aroB (JRG66_14260).
(3) 3-Dehydroquinate <=> 3-Dehydroshikimate. 3-Dehydroquinate <=> 3-Dehydroshikimate + H2O (R03084, EC 4.2.1.10). Catalysed by 3-dehydroquinate dehydratase II: aroQ (JRG66_02370).
(4) 3-Dehydroshikimate <=> Shikimate. Reaction R02413.
(5) Shikimate <=> Shikimate 3-phosphate. ATP + Shikimate <=> ADP + Shikimate 3-phosphate (R02412, EC 2.7.1.71). Catalysed by shikimate kinase: JRG66_03610.
(6) Shikimate 3-phosphate <=> 5-O-(1-Carboxyvinyl)-3-phosphoshikimate. Phosphoenolpyruvate + Shikimate 3-phosphate <=> Orthophosphate + 5-O-(1-Carboxyvinyl)-3-phosphoshikimate (R03460, EC 2.5.1.19). Catalysed by 3-phosphoshikimate 1-carboxyvinyltransferase: JRG66_04485.
(7) 5-O-(1-Carboxyvinyl)-3-phosphoshikimate <=> Chorismate. 5-O-(1-Carboxyvinyl)-3-phosphoshikimate <=> Chorismate + Orthophosphate (R01714, EC 4.2.3.5). Catalysed by chorismate synthase: aroC (JRG66_14790).

## Pyrimidine deoxyribonucleotide biosynthesis, UDP => dTTP (module M00938, partly present)
(1) UDP <=> dUDP. Reaction R02018 (JRG66_03950, JRG66_13400, JRG66_06550, JRG66_13405), as in step 7 of module M00053.
(2) dUDP <=> dUTP. Reaction R02331 (JRG66_12200), as in step 8 of module M00053.
(3) dUTP <=> dUMP. dUTP + H2O <=> dUMP + Diphosphate (R02100, EC 3.6.1.23). Catalysed by dUTP diphosphatase: dut (JRG66_07030).
(4) dUMP <=> dTMP. dUMP + 5,10-Methylenetetrahydrofolate <=> Dihydrofolate + dTMP (R02101, EC 2.1.1.45). Catalysed by thymidylate synthase: JRG66_04760.
(5) dTMP <=> dTDP. Reaction R02094.
(6) dTDP <=> dTTP. ATP + dTDP <=> ADP + dTTP (R02093, EC 2.7.4.6). Catalysed by nucleoside-diphosphate kinase: JRG66_12200.

## Methylcitrate cycle (module M00982, partly present)
(1) Oxaloacetate + Propanoyl-CoA <=> 2-Methylcitrate. Reaction R00931.
(2) 2-Methylcitrate <=> 2-Methyl-trans-aconitate. Reaction R11263.
(3) 2-Methyl-trans-aconitate <=> (Z)-But-2-ene-1,2,3-tricarboxylate. Reaction R11264.
(4) (Z)-But-2-ene-1,2,3-tricarboxylate <=> (2S,3R)-3-Hydroxybutane-1,2,3-tricarboxylate. (2S,3R)-3-Hydroxybutane-1,2,3-tricarboxylate <=> (Z)-But-2-ene-1,2,3-tricarboxylate + H2O (R04425, EC 4.2.1.99). Catalysed by aconitate hydratase A / 2-methylisocitrate dehydratase: JRG66_03635.
(5) (2S,3R)-3-Hydroxybutane-1,2,3-tricarboxylate <=> Succinate. (2S,3R)-3-Hydroxybutane-1,2,3-tricarboxylate <=> Pyruvate + Succinate (R00409, EC 4.1.3.30). Catalysed by isocitrate/methylisocitrate lyase: JRG66_01920.
(6) Succinate <=> Fumarate. Reaction R02164 (JRG66_06185, JRG66_07925, JRG66_06180, JRG66_07920), as in step 5 of module M00011.
(7) Fumarate <=> (S)-Malate. Reaction R01082 (fumC), as in step 6 of module M00011.
(8) (S)-Malate <=> Oxaloacetate. Reaction R00342 (mdh), as in step 6 of module M00012.

## Glucuronate degradation, glucuronate => pyruvate + glyceraldehyde-3P (module M00061, partly present)
(1) D-Glucuronate <=> D-Fructuronate (R01482, EC 5.3.1.12). Catalysed by glucuronate isomerase: uxaC (JRG66_04110).
(2) D-Fructuronate <=> D-Mannonate. Reaction R02454.
(3) D-Mannonate <=> 2-Dehydro-3-deoxy-D-gluconate. D-Mannonate <=> 2-Dehydro-3-deoxy-D-gluconate + H2O (R05606, EC 4.2.1.8). Catalysed by mannonate dehydratase: uxuA (JRG66_03050), uxuA (JRG66_04090).
(4) 2-Dehydro-3-deoxy-D-gluconate <=> 2-Dehydro-3-deoxy-6-phospho-D-gluconate. ATP + 2-Dehydro-3-deoxy-D-gluconate <=> ADP + 2-Dehydro-3-deoxy-6-phospho-D-gluconate (R01541, EC 2.7.1.45). Catalysed by 2-dehydro-3-deoxygluconokinase: JRG66_03080.
(5) 2-Dehydro-3-deoxy-6-phospho-D-gluconate <=> Pyruvate + D-Glyceraldehyde 3-phosphate. 2-Dehydro-3-deoxy-6-phospho-D-gluconate <=> D-Glyceraldehyde 3-phosphate + Pyruvate (R05605, EC 4.1.2.14). Catalysed by 2-dehydro-3-deoxyphosphogluconate aldolase / (4S)-4-hydroxy-2-oxoglutarate aldolase: JRG66_03075.

## Tyrosine degradation, tyrosine => homogentisate (module M00044, partly present)
(1) L-Tyrosine <=> 3-(4-Hydroxyphenyl)pyruvate. L-Tyrosine + 2-Oxoglutarate <=> 3-(4-Hydroxyphenyl)pyruvate + L-Glutamate (R00734, EC 2.6.1.1, 2.6.1.9). Catalysed by aspartate aminotransferase: JRG66_03270, JRG66_10530; histidinol-phosphate aminotransferase: hisC.
(2) 3-(4-Hydroxyphenyl)pyruvate <=> Homogentisate. 3-(4-Hydroxyphenyl)pyruvate + Oxygen <=> Homogentisate + CO2 (R02521, EC 1.13.11.27). Catalysed by 4-hydroxyphenylpyruvate dioxygenase: hppD (JRG66_08340).
(3) Homogentisate <=> 4-Maleylacetoacetate. Homogentisate + Oxygen <=> 4-Maleylacetoacetate (R02519, EC 1.13.11.5). Catalysed by homogentisate 1,2-dioxygenase: JRG66_08335.
(4) 4-Maleylacetoacetate <=> 4-Fumarylacetoacetate. Reaction R03181.
(5) 4-Fumarylacetoacetate <=> Acetoacetate + Fumarate. Acetoacetate + Fumarate <=> 4-Fumarylacetoacetate + H2O (R01364, EC 3.7.1.2). Catalysed by fumarylacetoacetase: fahA (JRG66_15250).

## Pantothenate biosynthesis, valine/L-aspartate => pantothenate (module M00119, partly present)
(1) L-Valine <=> 3-Methyl-2-oxobutanoic acid. Reaction R01214 (JRG66_02445, JRG66_11635), as in step 5 of module M00019.
(2) 3-Methyl-2-oxobutanoic acid <=> 2-Dehydropantoate. 5,10-Methylenetetrahydrofolate + 3-Methyl-2-oxobutanoic acid + H2O <=> Tetrahydrofolate + 2-Dehydropantoate (R01226, EC 2.1.2.11). Catalysed by 3-methyl-2-oxobutanoate hydroxymethyltransferase: panB (JRG66_01400).
(3) 2-Dehydropantoate <=> (R)-Pantoate. Reaction R02472.
(4) New starting compound: L-Aspartate <=> beta-Alanine. L-Aspartate <=> beta-Alanine + CO2 (R00489, EC 4.1.1.11). Catalysed by aspartate 1-decarboxylase: JRG66_06100.
(5) (R)-Pantoate + beta-Alanine <=> Pantothenate. ATP + (R)-Pantoate + beta-Alanine <=> AMP + Diphosphate + Pantothenate (R02473, EC 6.3.2.1). Catalysed by pantoate--beta-alanine ligase: JRG66_06095.

## C5 isoprenoid biosynthesis, mevalonate pathway (module M00095, partly present)
(1) Acetyl-CoA <=> Acetoacetyl-CoA. 2 Acetyl-CoA <=> CoA + Acetoacetyl-CoA (R00238, EC 2.3.1.16, 2.3.1.9). Catalysed by acetyl-CoA C-acetyltransferase: JRG66_13895; acetyl-CoA acyltransferase: JRG66_10830.
(2) Acetoacetyl-CoA + Acetyl-CoA <=> (S)-3-Hydroxy-3-methylglutaryl-CoA. Reaction R01978.
(3) (S)-3-Hydroxy-3-methylglutaryl-CoA <=> (R)-Mevalonate. Reaction R02082.
(4) (R)-Mevalonate <=> (R)-5-Phosphomevalonate. ATP + (R)-Mevalonate <=> ADP + (R)-5-Phosphomevalonate (R02245, EC 2.7.1.36). Catalysed by mevalonate kinase: JRG66_09200.
(5) (R)-5-Phosphomevalonate <=> (R)-5-Diphosphomevalonate. Reaction R03245.
(6) (R)-5-Diphosphomevalonate <=> Isopentenyl diphosphate. ATP + (R)-5-Diphosphomevalonate <=> ADP + Orthophosphate + Isopentenyl diphosphate + CO2 (R01121, EC 4.1.1.33). Catalysed by diphosphomevalonate decarboxylase: JRG66_09205.
(7) Isopentenyl diphosphate <=> Dimethylallyl diphosphate (R01123, EC 5.3.3.2). Catalysed by isopentenyl-diphosphate Delta-isomerase: idi (JRG66_03710).

## Trehalose biosynthesis, D-glucose-1P => trehalose (module M00565, partly present)
(1) D-Glucose 1-phosphate <=> ADP-glucose. Reaction R00948.
(2) ADP-glucose <=> Amylose. ADP-glucose + Amylose <=> ADP + Amylose (R02421, EC 2.4.1.21). Catalysed by starch synthase: JRG66_06090, JRG66_15140.
(3) Amylose <=> Starch (R02110, EC 2.4.1.18). Catalysed by 1,4-alpha-glucan branching enzyme: glgB (JRG66_14110).
(4) Starch <=> Maltodextrin. Reaction R11261.
(5) Maltodextrin <=> 1-alpha-D-[(1->4)-alpha-D-Glucosyl](n-1)-alpha-D-glucopyranoside (R01824, EC 5.4.99.15). Catalysed by (1->4)-alpha-D-glucan 1-alpha-D-glucosylmutase: treY (JRG66_14135).
(6) 1-alpha-D-[(1->4)-alpha-D-Glucosyl](n-1)-alpha-D-glucopyranoside <=> alpha,alpha-Trehalose. 1-alpha-D-[(1->4)-alpha-D-Glucosyl](n-1)-alpha-D-glucopyranoside + H2O <=> alpha,alpha-Trehalose + Maltodextrin (R11256, EC 3.2.1.141). Catalysed by maltooligosyltrehalose trehalohydrolase: treZ (JRG66_14125).

## Galacturonate degradation, bacteria, galacturonate => pyruvate + glyceraldehyde-3P (module M00631, partly present)
(1) D-Galacturonate <=> D-Tagaturonate (R01983, EC 5.3.1.12). Catalysed by glucuronate isomerase: uxaC.
(2) D-Tagaturonate <=> D-Altronate. Reaction R02555.
(3) D-Altronate <=> 2-Dehydro-3-deoxy-D-gluconate. D-Altronate <=> 2-Dehydro-3-deoxy-D-gluconate + H2O (R01540, EC 4.2.1.7). Catalysed by altronate hydrolase: JRG66_07415.
(4) 2-Dehydro-3-deoxy-D-gluconate <=> 2-Dehydro-3-deoxy-6-phospho-D-gluconate. Reaction R01541 (JRG66_03080), as in step 4 of module M00061.
(5) 2-Dehydro-3-deoxy-6-phospho-D-gluconate <=> Pyruvate + D-Glyceraldehyde 3-phosphate. Reaction R05605 (JRG66_03075), as in step 5 of module M00061.

## UDP-MurNAc biosynthesis, Fru-6P => UDP-MurNAc (module M00995, partly present)
(1) D-Fructose 6-phosphate <=> D-Glucosamine 6-phosphate. L-Glutamine + D-Fructose 6-phosphate <=> L-Glutamate + D-Glucosamine 6-phosphate (R00768, EC 2.6.1.16). Catalysed by glutamine---fructose-6-phosphate transaminase (isomerizing): glmS (JRG66_06080).
(2) D-Glucosamine 6-phosphate <=> alpha-D-Glucosamine 1-phosphate. Reaction R02060.
(3) alpha-D-Glucosamine 1-phosphate <=> N-Acetyl-alpha-D-glucosamine 1-phosphate. Reaction R05332.
(4) N-Acetyl-alpha-D-glucosamine 1-phosphate <=> UDP-N-acetyl-alpha-D-glucosamine. Reaction R00416.
(5) UDP-N-acetyl-alpha-D-glucosamine <=> UDP-N-acetyl-3-(1-carboxyvinyl)-D-glucosamine. Phosphoenolpyruvate + UDP-N-acetyl-alpha-D-glucosamine <=> UDP-N-acetyl-3-(1-carboxyvinyl)-D-glucosamine + Orthophosphate (R00660, EC 2.5.1.7). Catalysed by UDP-N-acetylglucosamine 1-carboxyvinyltransferase: murA (JRG66_02405).
(6) UDP-N-acetyl-3-(1-carboxyvinyl)-D-glucosamine <=> UDP-N-acetylmuramate. UDP-N-acetylmuramate + NAD+ <=> UDP-N-acetyl-3-(1-carboxyvinyl)-D-glucosamine + NADH + H+ (R03191, EC 1.3.1.98). Catalysed by UDP-N-acetylmuramate dehydrogenase: murB (JRG66_10525). Alternatively: UDP-N-acetylmuramate + NADP+ <=> UDP-N-acetyl-3-(1-carboxyvinyl)-D-glucosamine + NADPH + H+ (R03192, EC 1.3.1.98). Catalysed by UDP-N-acetylmuramate dehydrogenase: murB.

## Phenylalanine biosynthesis, chorismate => phenylpyruvate => phenylalanine (module M00024, partly present)
(1) Chorismate <=> Prephenate (R01715, EC 5.4.99.5). Catalysed by chorismate mutase: JRG66_04520.
(2) Prephenate <=> Phenylpyruvate. Prephenate <=> Phenylpyruvate + H2O + CO2 (R01373, EC 4.2.1.51). Catalysed by prephenate dehydratase: JRG66_04535.
(3) Phenylpyruvate <=> L-Phenylalanine. L-Phenylalanine + 2-Oxoglutarate <=> Phenylpyruvate + L-Glutamate (R00694, EC 2.6.1.1, 2.6.1.9). Catalysed by aspartate aminotransferase: JRG66_03270, JRG66_10530; histidinol-phosphate aminotransferase: hisC.

## Methionine degradation (module M00035, partly present)
(1) L-Methionine <=> S-Adenosyl-L-methionine. Orthophosphate + Diphosphate + S-Adenosyl-L-methionine <=> ATP + L-Methionine + H2O (R00177, EC 2.5.1.6). Catalysed by S-adenosylmethionine synthetase: JRG66_04620.
(2) S-Adenosyl-L-methionine <=> S-Adenosyl-L-homocysteine. Reaction R04858.
(3) S-Adenosyl-L-homocysteine <=> L-Homocysteine. S-Adenosyl-L-homocysteine + H2O <=> Adenosine + L-Homocysteine (R00192, EC 3.13.2.1). Catalysed by adenosylhomocysteinase: JRG66_05925.
(4) L-Serine + L-Homocysteine <=> L-Cystathionine. L-Serine + L-Homocysteine <=> L-Cystathionine + H2O (R01290, EC 4.2.1.22). Catalysed by cystathionine beta-synthase: JRG66_03865, JRG66_12045.

## Propanoyl-CoA metabolism, propanoyl-CoA => succinyl-CoA (module M00741, partly present)
(1) Propanoyl-CoA <=> (S)-Methylmalonyl-CoA. ATP + Propanoyl-CoA + HCO3- <=> ADP + Orthophosphate + (S)-Methylmalonyl-CoA (R01859, EC 6.4.1.3). Catalysed by propionyl-CoA carboxylase beta subunit: JRG66_00135.
(2) (S)-Methylmalonyl-CoA <=> (R)-Methylmalonyl-CoA. (R)-Methylmalonyl-CoA <=> (S)-Methylmalonyl-CoA (R02765, EC 5.1.99.1). Catalysed by methylmalonyl-CoA/ethylmalonyl-CoA epimerase: mce (JRG66_07650), mce (JRG66_07950).
(3) (R)-Methylmalonyl-CoA <=> Succinyl-CoA (R00833, EC 5.4.99.2). Catalysed by methylmalonyl-CoA mutase: JRG66_01615, scpA (JRG66_01620), scpA (JRG66_07940), JRG66_07945.

## Assimilatory sulfate reduction, sulfate => H2S (module M00176, partly present)
(1) Sulfate <=> Adenylyl sulfate. ATP + Sulfate <=> Diphosphate + Adenylyl sulfate (R00529, EC 2.7.7.4). Catalysed by sulfate adenylyltransferase subunit 1: JRG66_01165; sulfate adenylyltransferase subunit 2: cysD (JRG66_01175).
(2) Adenylyl sulfate <=> 3'-Phosphoadenylyl sulfate. ATP + Adenylyl sulfate <=> ADP + 3'-Phosphoadenylyl sulfate (R00509, EC 2.7.1.25). Catalysed by adenylylsulfate kinase: cysC (JRG66_01180).
(3) 3'-Phosphoadenylyl sulfate <=> Sulfite. Thioredoxin + 3'-Phosphoadenylyl sulfate <=> Thioredoxin disulfide + Sulfite + Adenosine 3',5'-bisphosphate (R02021, EC 1.8.4.8). Catalysed by phosphoadenosine phosphosulfate reductase: JRG66_04580, JRG66_12695.
(4) Sulfite <=> Hydrogen sulfide. Reaction R00858 or R00859.

## Isoleucine biosynthesis, pyruvate => 2-oxobutanoate (module M00535, partly present)
(1) Pyruvate <=> (R)-2-Methylmalate. Reaction R07399.
(2) (R)-2-Methylmalate <=> 2-Methylmaleate. (R)-2-Methylmalate <=> 2-Methylmaleate + H2O (R03896, EC 4.2.1.35). Catalysed by 3-isopropylmalate/(R)-2-methylmalate dehydratase large subunit: leuC; 3-isopropylmalate/(R)-2-methylmalate dehydratase small subunit: leuD.
(3) 2-Methylmaleate <=> D-erythro-3-Methylmalate. 2-Methylmaleate + H2O <=> D-erythro-3-Methylmalate (R03898, EC 4.2.1.35). Catalysed by 3-isopropylmalate/(R)-2-methylmalate dehydratase large subunit: leuC; 3-isopropylmalate/(R)-2-methylmalate dehydratase small subunit: leuD.
(4) D-erythro-3-Methylmalate <=> 2-Oxobutanoate. 2-Oxobutanoate + CO2 + NADH + H+ <=> D-erythro-3-Methylmalate + NAD+ (R00994, EC 1.1.1.85). Catalysed by 3-isopropylmalate dehydrogenase: leuB.

## Serine biosynthesis, glycerate-3P => serine (module M00020, partly present)
(1) 3-Phospho-D-glycerate <=> 3-Phosphonooxypyruvate. 3-Phospho-D-glycerate + NAD+ <=> 3-Phosphonooxypyruvate + NADH + H+ (R01513, EC 1.1.1.95). Catalysed by D-3-phosphoglycerate dehydrogenase / 2-oxoglutarate reductase: serA (JRG66_00220), JRG66_06410, JRG66_14485.
(2) 3-Phosphonooxypyruvate <=> O-Phospho-L-serine. O-Phospho-L-serine + 2-Oxoglutarate <=> 3-Phosphonooxypyruvate + L-Glutamate (R04173, EC 2.6.1.52). Catalysed by phosphoserine aminotransferase: serC (JRG66_14490).
(3) O-Phospho-L-serine <=> L-Serine. Reaction R00582.

## Guanine ribonucleotide degradation, GMP => Urate (module M00959, partly present)
(1) GMP <=> Guanosine. GMP + H2O <=> Guanosine + Orthophosphate (R01227, EC 3.1.3.5). Catalysed by 5'-nucleotidase: JRG66_15430; 5'-nucleotidase: JRG66_08790; 5'/3'-nucleotidase: surE (JRG66_00355), surE (JRG66_09515).
(2) Guanosine <=> Guanine. Guanosine + Orthophosphate <=> Guanine + alpha-D-Ribose 1-phosphate (R02147, EC 2.4.2.1). Catalysed by purine-nucleoside phosphorylase: JRG66_09315; purine-nucleoside phosphorylase: deoD (JRG66_00690).
(3) Guanine <=> Xanthine. Reaction R01676.
(4) Xanthine <=> Urate. Reaction R02103 or R02107.

## Zeaxanthin biosynthesis, lycopene => beta-carotene => zeaxanthin (module M01045, partly present)
(1) Lycopene <=> gamma-Carotene. Reaction R05341.
(2) gamma-Carotene <=> beta-Carotene. Reaction R03824.
